TCA cycle V (2-oxoglutarate synthase) in an organism or community that the file does not name
Subsystem of BC (cumbof/muODE), a genome-scale metabolic model of an organism or community that the file does not name. It holds 28 reactions and 10 genes.

1. (S)-malate:NAD+ oxidoreductase, EC 1.1.1.37
   NAD + L-Malate <=> H+ + NADH + Oxaloacetate  (cytosol)
   Genes: CP022412_2_1224
   KEGG R00342; MetaNetX MNXR101439

2. acetyl-CoA:oxaloacetate C-acetyltransferase (thioester-hydrolysing), EC 2.3.3.3, 2.3.3.16, 2.3.3.1
   H2O + Acetyl-CoA + Oxaloacetate => H+ + CoA + Citrate  (cytosol)
   KEGG R00351; MetaNetX MNXR96920

3. citrate hydroxymutase, EC 4.2.1.3
   Citrate <=> Isocitrate  (cytosol)
   Genes: CP022412_2_3577
   KEGG R01324; MetaNetX MNXR95384

4. Isocitrate:NADP+ oxidoreductase (decarboxylating), EC 1.1.1.42
   NADP + Isocitrate => CO2 + NADPH + 2-Oxoglutarate  (cytosol)
   Genes: CP022412_2_3576
   KEGG R00267; MetaNetX MNXR100781

5. 2-oxoglutarate synthase, EC 1.2.7.3
   CO2 + H+ + Succinyl-CoA + 2 Reducedferredoxin <=> 2-Oxoglutarate + CoA + 2 Oxidizedferredoxin  (cytosol)
   Genes: CP022412_2_497 and CP022412_2_498

6. Isocitrate:NADP+ oxidoreductase (decarboxylating), EC 1.1.1.42
   NADP + Isocitrate <=> H+ + NADPH + Oxalosuccinate  (cytosol)
   Genes: CP022412_2_3576
   KEGG R01899; MetaNetX MNXR105340

7. oxalosuccinate carboxy-lyase (2-oxoglutarate-forming), EC 1.1.1.42
   H+ + Oxalosuccinate => CO2 + 2-Oxoglutarate  (cytosol)
   Genes: CP022412_2_3576
   KEGG R00268; MetaNetX MNXR105305

8. Isocitrate:NADP+ oxidoreductase, EC 1.1.1.42
   NADP + D-threo-Isocitric acid <=> H+ + NADPH + Oxalosuccinate  (cytosol)
   Genes: CP022412_2_3576

9. Isocitrate:NADP+ oxidoreductase, EC 1.1.1.42
   NADP + D-erythro-Isocitric acid <=> H+ + NADPH + Oxalosuccinate  (cytosol)
   Genes: CP022412_2_3576

10. isocitrate hydro-lyase (cis-aconitate-forming), EC 4.2.1.3
   Isocitrate <=> H2O + cis-Aconitate  (cytosol)
   Genes: CP022412_2_3577
   KEGG R01900; MetaNetX MNXR95387

11. citrate hydro-lyase (cis-aconitate-forming), EC 4.2.1.3
   Citrate <=> H2O + cis-Aconitate  (cytosol)
   Genes: CP022412_2_3577
   KEGG R01325; MetaNetX MNXR95386

12. isocitrate hydro-lyase (cis-aconitate-forming), EC 4.2.1.3
   D-threo-Isocitric acid <=> H2O + cis-Aconitate  (cytosol)
   Genes: CP022412_2_3577

13. isocitrate hydro-lyase (cis-aconitate-forming), EC 4.2.1.3
   D-erythro-Isocitric acid <=> H2O + cis-Aconitate  (cytosol)
   Genes: CP022412_2_3577

14. citrate hydroxymutase, EC 4.2.1.3
   Citrate <=> D-threo-Isocitric acid  (cytosol)
   Genes: CP022412_2_3577

15. Isocitrate:NADP+ oxidoreductase (decarboxylating), EC 1.1.1.42
   NADP + D-threo-Isocitric acid => CO2 + NADPH + 2-Oxoglutarate  (cytosol)
   Genes: CP022412_2_3576

16. citrate hydroxymutase, EC 4.2.1.3
   Citrate <=> D-erythro-Isocitric acid  (cytosol)
   Genes: CP022412_2_3577

17. Isocitrate:NADP+ oxidoreductase (decarboxylating), EC 1.1.1.42
   NADP + D-erythro-Isocitric acid => CO2 + NADPH + 2-Oxoglutarate  (cytosol)
   Genes: CP022412_2_3576

18. (S)-malate hydro-lyase (fumarate-forming), EC 4.2.1.2
   L-Malate <=> H2O + Fumarate  (cytosol)
   Genes: CP022412_2_377 or CP022412_2_77
   KEGG R01082; MetaNetX MNXR99705

19. fumarate reductase, EC 1.3.5.1
   Fumarate + Menaquinol 8 => Succinate + Menaquinone 8  (cytosol)
   Genes: CP022412_2_705

20. Succinate:CoA ligase (ADP-forming), EC 6.2.1.5
   ATP + CoA + Succinate <=> ADP + Phosphate + Succinyl-CoA  (cytosol)
   Genes: CP022412_2_2616 and CP022412_2_2617
   KEGG R00405; MetaNetX MNXR104635

21. fumarate reductase complex (i.e. FRD, involved in anaerobic respiration, repressed in aerobic respiration), EC 1.3.5.1
   Succinate + Ubiquinone-8 => Fumarate + Ubiquinol-8  (cytosol)
   Genes: CP022412_2_705

22. fumarate reductase, EC 1.3.5.1
   Fumarate + 2-Demethylmenaquinol 8 => Succinate + 2-Demethylmenaquinone 8  (cytosol)
   Genes: CP022412_2_705

23. Succinic dehydrogenase, EC 1.3.5.1
   Succinate + Ubiquinone-6 => Fumarate + Ubiquinol-6  (cytosol)
   Genes: CP022412_2_705

24. fumarate reductase, EC 1.3.5.1
   Fumarate + Menaquinol6 => Succinate + Menaquinone6  (cytosol)
   Genes: CP022412_2_705

25. succinate dehydrogenase (menaquinol 7:0 proton), EC 1.3.5.1
   Fumarate [cytosol] + mql7 [extracellular space] <=> Succinate [cytosol] + Menaquinone 7 [extracellular space]
   Genes: CP022412_2_705

26. succinate dehydrogenase (methylmenaquinol 7: 0proton), EC 1.3.5.1
   Fumarate [cytosol] + methymenaquinol 7 [extracellular space] => Succinate [cytosol] + methylmenaquinone 7 [extracellular space]
   Genes: CP022412_2_705

27. Itaconate:CoA ligase (ADP-forming), EC 6.2.1.5
   H+ + ATP + CoA + Itaconate <=> ADP + Phosphate + Itaconyl-CoA  (cytosol)
   Genes: CP022412_2_2616 and CP022412_2_2617
   KEGG R02404; MetaNetX MNXR100884

28. 3-(3,5-Diiodo-4-hydroxyphenyl)lactate:NAD+ oxidoreductase, EC 1.1.1.37
   NAD + 3-(3,5-Diiodo-4-hydroxyphenyl)lactate <=> H+ + NADH + 3,5-Diiodo-4-hydroxyphenylpyruvate  (cytosol)
   Genes: CP022412_2_1224
   KEGG R03431; MetaNetX MNXR108165

Genes: CP022412_2_3576, CP022412_2_1224, CP022412_2_2616, CP022412_2_2617, CP022412_2_377, CP022412_2_77, CP022412_2_3577, CP022412_2_705, CP022412_2_497, CP022412_2_498